Photosynthesis in an organism or community that the file does not name
Subsystem of bg11-EX_photon_e:127.48-EX_fe2_e:6.61eminus05-EX_fe3_e:6.02eminus05-deletion_IsiA_24h_30Context_Model (extrevaro/e-merlin), a genome-scale metabolic model of an organism or community that the file does not name. It holds 6 reactions and 76 genes.
The model file names no subsystems; reactions are grouped by the subsystem or pathway that their identifiers have in BiGG, VMH, KEGG or MetaCyc, so a group may be only a fragment of its pathway.

1. Cyclic Electron Flow (FQR)
   2 H+ [cytosol] + Plastoquinone [thylakoid lumen] + 2 Reduced ferredoxin [cytosol] → Plastoquinol [thylakoid lumen] + 2 Oxidized ferredoxin [cytosol]
   Genes: SGL_RS06050

2. Photosystem I (plastocyanin) (PSI)
   2 Plastocyanin(Cu+) [thylakoid lumen] + 2 Oxidized ferredoxin [cytosol] + 2 Light [cytosol] → 2 Plastocyanin(Cu2+) [thylakoid lumen] + 2 Reduced ferredoxin [cytosol]
   Genes: (SGL_RS02435 and SGL_RS02560 and SGL_RS02600 and SGL_RS03975 and SGL_RS04090 and SGL_RS06050 and SGL_RS06305 and SGL_RS06310 and SGL_RS09805 and SGL_RS09810 and SGL_RS09960 and SGL_RS11240 and SGL_RS12620 and SGL_RS12695 and SGL_RS17820 and SGL_RS17825) or (SGL_RS02435 and SGL_RS02560 and SGL_RS03975 and SGL_RS04090 and SGL_RS06050 and SGL_RS06305 and SGL_RS06310 and SGL_RS09805 and SGL_RS09810 and SGL_RS09960 and SGL_RS11240 and SGL_RS12620 and SGL_RS12695 and SGL_RS17240 and SGL_RS17820 and SGL_RS17825)

3. Cytochrome b6/f complex (CBFCu)
   2 H+ [cytosol] + Plastoquinol [thylakoid lumen] + 2 Plastocyanin(Cu2+) [thylakoid lumen] → 4 H+ [thylakoid lumen] + Plastoquinone [thylakoid lumen] + 2 Plastocyanin(Cu+) [thylakoid lumen]
   Genes: SGL_RS03465 and SGL_RS04660 and SGL_RS05230 and SGL_RS05235 and SGL_RS05240 and SGL_RS05245 and SGL_RS05250 and SGL_RS05875 and SGL_RS07315 and SGL_RS07320 and SGL_RS07605 and SGL_RS08580 and SGL_RS08585 and SGL_RS08590 and SGL_RS10475 and SGL_RS10620 and SGL_RS12650 and SGL_RS13200 and SGL_RS13205 and SGL_RS13610 and SGL_RS16365 and SGL_RS17175 and SGL_RS17600 and SGL_RS18155

4. Cytochrome c oxidase, synechocystis (2 protons) (CYO1b2_syn)
   4 H+ [cytosol] + 2 Plastocyanin(Cu+) [thylakoid lumen] + 0.5 O2 [thylakoid lumen] → 2 H+ [thylakoid lumen] + 2 Plastocyanin(Cu2+) [thylakoid lumen] + H2O [thylakoid lumen]
   Genes: (SGL_RS05540 and SGL_RS05545 and SGL_RS05550) or (SGL_RS05540 and SGL_RS05545 and SGL_RS09080) or (SGL_RS05540 and SGL_RS05550 and SGL_RS09075) or (SGL_RS05540 and SGL_RS09075 and SGL_RS09080) or (SGL_RS05545 and SGL_RS05550 and SGL_RS09865) or (SGL_RS05545 and SGL_RS09080 and SGL_RS09865) or (SGL_RS05550 and SGL_RS09075 and SGL_RS09865) or (SGL_RS09075 and SGL_RS09080 and SGL_RS09865)

5. Photosystem II (PSII)
   2 H+ [cytosol] + Plastoquinone [thylakoid lumen] + H2O [thylakoid lumen] + 2 Light [cytosol] → 2 H+ [thylakoid lumen] + Plastoquinol [thylakoid lumen] + 0.5 O2 [thylakoid lumen]
   Genes: SGL_RS01910 and SGL_RS02070 and SGL_RS02635 and SGL_RS02645 and SGL_RS03265 and SGL_RS04440 and SGL_RS04525 and SGL_RS04530 and SGL_RS04535 and SGL_RS04540 and SGL_RS04545 and SGL_RS07325 and SGL_RS07800 and SGL_RS08090 and SGL_RS08200 and SGL_RS08205 and SGL_RS09330 and SGL_RS10440 and SGL_RS11645 and SGL_RS11735 and SGL_RS11935 and SGL_RS12880 and SGL_RS13125 and SGL_RS14050 and SGL_RS14825 and SGL_RS16825 and SGL_RS18130

6. Cytochrome oxidase bd (plastocianine-8  2 protons) (lumen) (CYTBDu)
   Plastoquinol + 0.5 O2 → Plastoquinone + H2O  (thylakoid lumen)
   Genes: SGL_RS05010 and SGL_RS05015